Biosynthesis of secondary metabolites - Candidatus Thiothrix putei (part 1 of 2)
KEGG pathway tput01110
Organism: Candidatus Thiothrix putei (Prokaryotes > Bacteria > other Gammaproteobacteria > Thiothrix)
The steps and any description are KEGG's general ones. This genome's genes are matched to them by orthology.
Only part of this genome's gene assignments is listed here.
Class: Pathway map

[Heme biosynthesis, plants and bacteria, glutamate => heme (module M00121, complete in this genome)]
1) L-Glutamate <=> L-Glutamyl-tRNA(Glu). tRNA(Glu) + L-Glutamate + ATP <=> L-Glutamyl-tRNA(Glu) + Diphosphate + AMP (R05578, EC 6.1.1.17). Catalysed by glutamyl-tRNA synthetase: gltX (QJT81_10200).
2) L-Glutamyl-tRNA(Glu) <=> (S)-4-Amino-5-oxopentanoate. L-Glutamyl-tRNA(Glu) + NADPH + H+ <=> (S)-4-Amino-5-oxopentanoate + tRNA(Glu) + NADP+ (R04109, EC 1.2.1.70). Catalysed by glutamyl-tRNA reductase: hemA (QJT81_14500).
3) (S)-4-Amino-5-oxopentanoate <=> 5-Aminolevulinate. 5-Aminolevulinate <=> (S)-4-Amino-5-oxopentanoate (R02272, EC 5.4.3.8). Catalysed by glutamate-1-semialdehyde 2,1-aminomutase: hemL (QJT81_03405).
4) 5-Aminolevulinate <=> Porphobilinogen. 2 5-Aminolevulinate <=> Porphobilinogen + 2 H2O (R00036, EC 4.2.1.24). Catalysed by porphobilinogen synthase: hemB (QJT81_15420).
5) Porphobilinogen <=> Hydroxymethylbilane. 4 Porphobilinogen + H2O <=> Hydroxymethylbilane + 4 Ammonia (R00084, EC 2.5.1.61). Catalysed by hydroxymethylbilane synthase: hemC (QJT81_00795).
6) Hydroxymethylbilane <=> Uroporphyrinogen III. Reaction R03165.
7) Uroporphyrinogen III <=> Coproporphyrinogen III. Uroporphyrinogen III <=> Coproporphyrinogen III + 4 CO2 (R03197, EC 4.1.1.37). Catalysed by uroporphyrinogen decarboxylase: hemE (QJT81_05915).
8) Coproporphyrinogen III <=> Protoporphyrinogen IX. Coproporphyrinogen III + Oxygen <=> Protoporphyrinogen IX + 2 CO2 + 2 H2O (R03220, EC 1.3.3.3). Catalysed by coproporphyrinogen III oxidase: hemF (QJT81_00340). Alternatively: Coproporphyrinogen III + 2 S-Adenosyl-L-methionine <=> Protoporphyrinogen IX + 2 CO2 + 2 L-Methionine + 2 5'-Deoxyadenosine (R06895, EC 1.3.98.3). Catalysed by oxygen-independent coproporphyrinogen III oxidase: hemN (QJT81_06525).
9) Protoporphyrinogen IX => Protoporphyrin. Reaction R03222 or R09489 or R12605.
10) Protoporphyrin <=> Heme. Protoporphyrin + Fe2+ <=> Heme + 2 H+ (R00310, EC 4.98.1.1). Catalysed by protoporphyrin/coproporphyrin ferrochelatase: hemH (QJT81_05470).

[C5 isoprenoid biosynthesis, non-mevalonate pathway (module M00096, complete in this genome)]
1) D-Glyceraldehyde 3-phosphate + Pyruvate <=> 1-Deoxy-D-xylulose 5-phosphate. Pyruvate + D-Glyceraldehyde 3-phosphate <=> 1-Deoxy-D-xylulose 5-phosphate + CO2 (R05636, EC 2.2.1.7). Catalysed by 1-deoxy-D-xylulose-5-phosphate synthase: dxs (QJT81_18440).
2) 1-Deoxy-D-xylulose 5-phosphate <=> 2-C-Methyl-D-erythritol 4-phosphate. 2-C-Methyl-D-erythritol 4-phosphate + NADP+ <=> 1-Deoxy-D-xylulose 5-phosphate + NADPH + H+ (R05688, EC 1.1.1.267). Catalysed by 1-deoxy-D-xylulose-5-phosphate reductoisomerase: ispC (QJT81_10060).
3) 2-C-Methyl-D-erythritol 4-phosphate <=> 4-(Cytidine 5'-diphospho)-2-C-methyl-D-erythritol. 2-C-Methyl-D-erythritol 4-phosphate + CTP <=> 4-(Cytidine 5'-diphospho)-2-C-methyl-D-erythritol + Diphosphate (R05633, EC 2.7.7.60). Catalysed by 2-C-methyl-D-erythritol 4-phosphate cytidylyltransferase: ispD (QJT81_07860).
4) 4-(Cytidine 5'-diphospho)-2-C-methyl-D-erythritol <=> 2-Phospho-4-(cytidine 5'-diphospho)-2-C-methyl-D-erythritol. 4-(Cytidine 5'-diphospho)-2-C-methyl-D-erythritol + ATP <=> 2-Phospho-4-(cytidine 5'-diphospho)-2-C-methyl-D-erythritol + ADP (R05634, EC 2.7.1.148). Catalysed by 4-diphosphocytidyl-2-C-methyl-D-erythritol kinase: ispE (QJT81_14485).
5) 2-Phospho-4-(cytidine 5'-diphospho)-2-C-methyl-D-erythritol <=> 2-C-Methyl-D-erythritol 2,4-cyclodiphosphate. 2-Phospho-4-(cytidine 5'-diphospho)-2-C-methyl-D-erythritol <=> 2-C-Methyl-D-erythritol 2,4-cyclodiphosphate + CMP (R05637, EC 4.6.1.12). Catalysed by 2-C-methyl-D-erythritol 2,4-cyclodiphosphate synthase: ispF (QJT81_16120).
6) 2-C-Methyl-D-erythritol 2,4-cyclodiphosphate <=> 1-Hydroxy-2-methyl-2-butenyl 4-diphosphate. 2-C-Methyl-D-erythritol 2,4-cyclodiphosphate + 2 Reduced ferredoxin <=> 1-Hydroxy-2-methyl-2-butenyl 4-diphosphate + H2O + 2 Oxidized ferredoxin (R08689, EC 1.17.7.1). Catalysed by (E)-4-hydroxy-3-methylbut-2-enyl-diphosphate synthase: ispG (QJT81_05790). Alternatively: 1-Hydroxy-2-methyl-2-butenyl 4-diphosphate + H2O + Oxidized flavodoxin <=> 2-C-Methyl-D-erythritol 2,4-cyclodiphosphate + Reduced flavodoxin (R10859, EC 1.17.7.3). Catalysed by (E)-4-hydroxy-3-methylbut-2-enyl-diphosphate synthase: ispG.
7) 1-Hydroxy-2-methyl-2-butenyl 4-diphosphate <=> Isopentenyl diphosphate. 1-Hydroxy-2-methyl-2-butenyl 4-diphosphate + 2 Reduced ferredoxin + 2 H+ <=> Isopentenyl diphosphate + 2 Oxidized ferredoxin + H2O (R05884, EC 1.17.7.4). Catalysed by 4-hydroxy-3-methylbut-2-en-1-yl diphosphate reductase: ispH (QJT81_00685).
8) Isopentenyl diphosphate <=> Dimethylallyl diphosphate (R01123, EC 5.3.3.2). Catalysed by isopentenyl-diphosphate Delta-isomerase: idi (QJT81_04715).

[Valine/isoleucine biosynthesis, pyruvate => valine / 2-oxobutanoate => isoleucine (module M00019, complete in this genome)]
1) Pyruvate <=> (S)-2-Acetolactate. (S)-2-Acetolactate + CO2 <=> 2 Pyruvate (R00226, EC 2.2.1.6). Catalysed by acetolactate synthase I/III small subunit: ilvN (QJT81_12255).
2) (S)-2-Acetolactate <=> 3-Hydroxy-3-methyl-2-oxobutanoic acid (R05071, EC 1.1.1.86). Catalysed by ketol-acid reductoisomerase: ilvC (QJT81_12250).
3) 3-Hydroxy-3-methyl-2-oxobutanoic acid <=> (R)-2,3-Dihydroxy-3-methylbutanoate. (R)-2,3-Dihydroxy-3-methylbutanoate + NADP+ <=> 3-Hydroxy-3-methyl-2-oxobutanoic acid + NADPH + H+ (R04440, EC 1.1.1.86). Catalysed by ketol-acid reductoisomerase: ilvC.
  Alternative to steps 2-3: (S)-2-Acetolactate => (R)-2,3-Dihydroxy-3-methylbutanoate. (R)-2,3-Dihydroxy-3-methylbutanoate + NADP+ <=> (S)-2-Acetolactate + NADPH + H+ (R04439, EC 1.1.1.86). Catalysed by ketol-acid reductoisomerase: ilvC.
4) (R)-2,3-Dihydroxy-3-methylbutanoate <=> 3-Methyl-2-oxobutanoic acid. (R)-2,3-Dihydroxy-3-methylbutanoate <=> 3-Methyl-2-oxobutanoic acid + H2O (R04441, EC 4.2.1.9). Catalysed by dihydroxy-acid dehydratase: ilvD (QJT81_20565).
5) 3-Methyl-2-oxobutanoic acid <=> L-Valine. Reaction R01214.
6) New starting compound: 2-Oxobutanoate <=> (S)-2-Aceto-2-hydroxybutanoate. Pyruvate + 2-Oxobutanoate <=> (S)-2-Aceto-2-hydroxybutanoate + CO2 (R08648, EC 2.2.1.6). Catalysed by acetolactate synthase I/III small subunit: ilvN.
7) (S)-2-Aceto-2-hydroxybutanoate <=> (R)-3-Hydroxy-3-methyl-2-oxopentanoate (R05069, EC 1.1.1.86). Catalysed by ketol-acid reductoisomerase: ilvC.
8) (R)-3-Hydroxy-3-methyl-2-oxopentanoate <=> (R)-2,3-Dihydroxy-3-methylpentanoate. (R)-2,3-Dihydroxy-3-methylpentanoate + NADP+ <=> (R)-3-Hydroxy-3-methyl-2-oxopentanoate + NADPH + H+ (R05068, EC 1.1.1.86). Catalysed by ketol-acid reductoisomerase: ilvC.
9) (R)-2,3-Dihydroxy-3-methylpentanoate <=> (S)-3-Methyl-2-oxopentanoic acid. (R)-2,3-Dihydroxy-3-methylpentanoate <=> (S)-3-Methyl-2-oxopentanoic acid + H2O (R05070, EC 4.2.1.9). Catalysed by dihydroxy-acid dehydratase: ilvD.
10) (S)-3-Methyl-2-oxopentanoic acid <=> L-Isoleucine. Reaction R02199.

[Histidine biosynthesis, PRPP => histidine (module M00026, complete in this genome)]
1) 5-Phospho-alpha-D-ribose 1-diphosphate <=> 1-(5-Phospho-D-ribosyl)-ATP. 1-(5-Phospho-D-ribosyl)-ATP + Diphosphate <=> ATP + 5-Phospho-alpha-D-ribose 1-diphosphate (R01071, EC 2.4.2.17). Catalysed by ATP phosphoribosyltransferase: hisG (QJT81_10990).
2) 1-(5-Phospho-D-ribosyl)-ATP <=> Phosphoribosyl-AMP. Reaction R04035.
3) Phosphoribosyl-AMP <=> 5-(5-Phospho-D-ribosylaminoformimino)-1-(5-phosphoribosyl)-imidazole-4-carboxamide. Phosphoribosyl-AMP + H2O <=> 5-(5-Phospho-D-ribosylaminoformimino)-1-(5-phosphoribosyl)-imidazole-4-carboxamide (R04037, EC 3.5.4.19). Catalysed by phosphoribosyl-AMP cyclohydrolase: hisI (QJT81_21520).
4) 5-(5-Phospho-D-ribosylaminoformimino)-1-(5-phosphoribosyl)-imidazole-4-carboxamide <=> N-(5'-Phospho-D-1'-ribulosylformimino)-5-amino-1-(5''-phospho-D-ribosyl)-4-imidazolecarboxamide (R04640, EC 5.3.1.16). Catalysed by phosphoribosylformimino-5-aminoimidazole carboxamide ribotide isomerase: hisA (QJT81_03810).
5) N-(5'-Phospho-D-1'-ribulosylformimino)-5-amino-1-(5''-phospho-D-ribosyl)-4-imidazolecarboxamide <=> D-erythro-1-(Imidazol-4-yl)glycerol 3-phosphate. N-(5'-Phospho-D-1'-ribulosylformimino)-5-amino-1-(5''-phospho-D-ribosyl)-4-imidazolecarboxamide + L-Glutamine <=> D-erythro-1-(Imidazol-4-yl)glycerol 3-phosphate + 1-(5'-Phosphoribosyl)-5-amino-4-imidazolecarboxamide + L-Glutamate (R04558, EC 4.3.2.10). Catalysed by imidazole glycerol-phosphate synthase subunit HisF: hisF (QJT81_03795); imidazole glycerol-phosphate synthase subunit HisH: hisH (QJT81_00280).
6) D-erythro-1-(Imidazol-4-yl)glycerol 3-phosphate <=> 3-(Imidazol-4-yl)-2-oxopropyl phosphate. D-erythro-1-(Imidazol-4-yl)glycerol 3-phosphate <=> 3-(Imidazol-4-yl)-2-oxopropyl phosphate + H2O (R03457, EC 4.2.1.19). Catalysed by imidazoleglycerol-phosphate dehydratase: hisB (QJT81_00285).
7) 3-(Imidazol-4-yl)-2-oxopropyl phosphate <=> L-Histidinol phosphate. L-Histidinol phosphate + 2-Oxoglutarate <=> 3-(Imidazol-4-yl)-2-oxopropyl phosphate + L-Glutamate (R03243, EC 2.6.1.9). Catalysed by histidinol-phosphate aminotransferase: hisC (QJT81_11215), hisC (QJT81_14595).
8) L-Histidinol phosphate <=> L-Histidinol. Reaction R03013.
9) L-Histidinol <=> L-Histidinal. L-Histidinol + NAD+ <=> L-Histidinal + NADH + H+ (R03012, EC 1.1.1.23). Catalysed by histidinol dehydrogenase: hisD (QJT81_10980).
10) L-Histidinal <=> L-Histidine. L-Histidinal + H2O + NAD+ <=> L-Histidine + NADH + H+ (R01163, EC 1.1.1.23). Catalysed by histidinol dehydrogenase: hisD.

[Shikimate pathway, phosphoenolpyruvate + erythrose-4P => chorismate (module M00022, complete in this genome)]
1) Phosphoenolpyruvate + D-Erythrose 4-phosphate <=> 2-Dehydro-3-deoxy-D-arabino-heptonate 7-phosphate. Phosphoenolpyruvate + D-Erythrose 4-phosphate + H2O <=> 2-Dehydro-3-deoxy-D-arabino-heptonate 7-phosphate + Orthophosphate (R01826, EC 2.5.1.54). Catalysed by 3-deoxy-7-phosphoheptulonate synthase: aroG (QJT81_10985).
2) 2-Dehydro-3-deoxy-D-arabino-heptonate 7-phosphate <=> 3-Dehydroquinate. 2-Dehydro-3-deoxy-D-arabino-heptonate 7-phosphate <=> 3-Dehydroquinate + Orthophosphate (R03083, EC 4.2.3.4). Catalysed by 3-dehydroquinate synthase: aroB (QJT81_17515).
3) 3-Dehydroquinate <=> 3-Dehydroshikimate. 3-Dehydroquinate <=> 3-Dehydroshikimate + H2O (R03084, EC 4.2.1.10). Catalysed by 3-dehydroquinate dehydratase II: aroQ (QJT81_16075).
4) 3-Dehydroshikimate <=> Shikimate. Shikimate + NADP+ <=> 3-Dehydroshikimate + NADPH + H+ (R02413, EC 1.1.1.25). Catalysed by shikimate dehydrogenase: aroE (QJT81_11175).
5) Shikimate <=> Shikimate 3-phosphate. Reaction R02412.
6) Shikimate 3-phosphate <=> 5-O-(1-Carboxyvinyl)-3-phosphoshikimate. Phosphoenolpyruvate + Shikimate 3-phosphate <=> Orthophosphate + 5-O-(1-Carboxyvinyl)-3-phosphoshikimate (R03460, EC 2.5.1.19). Catalysed by 3-phosphoshikimate 1-carboxyvinyltransferase: aroA (QJT81_12040).
7) 5-O-(1-Carboxyvinyl)-3-phosphoshikimate <=> Chorismate. 5-O-(1-Carboxyvinyl)-3-phosphoshikimate <=> Chorismate + Orthophosphate (R01714, EC 4.2.3.5). Catalysed by chorismate synthase: aroC (QJT81_06910).

[Ubiquinone biosynthesis, prokaryotes, chorismate (+ polyprenyl-PP) => ubiquinol (module M00117, complete in this genome)]
1) Chorismate <=> 4-Hydroxybenzoate. Reaction R01302.
2) 4-Hydroxybenzoate + all-trans-Polyprenyl diphosphate <=> 4-Hydroxy-3-polyprenylbenzoate. all-trans-Polyprenyl diphosphate + 4-Hydroxybenzoate <=> 4-Hydroxy-3-polyprenylbenzoate + Diphosphate (R05000, EC 2.5.1.39). Catalysed by 4-hydroxybenzoate polyprenyltransferase: ubiA (QJT81_00840).
3) 4-Hydroxy-3-polyprenylbenzoate <=> 2-Polyprenylphenol. 2-Polyprenylphenol + CO2 <=> 4-Hydroxy-3-polyprenylbenzoate (R04985, EC 4.1.1.98). Catalysed by 4-hydroxy-3-polyprenylbenzoate decarboxylase: ubiD (QJT81_02765).
4) 2-Polyprenylphenol <=> 2-Polyprenyl-6-hydroxyphenol. Reaction R08768.
5) 2-Polyprenyl-6-hydroxyphenol <=> 2-Polyprenyl-6-methoxyphenol. 2-Polyprenyl-6-hydroxyphenol + S-Adenosyl-L-methionine <=> 2-Polyprenyl-6-methoxyphenol + S-Adenosyl-L-homocysteine (R08769, EC 2.1.1.222). Catalysed by 2-polyprenyl-6-hydroxyphenyl methylase / 3-demethylubiquinone-9 3-methyltransferase: ubiG (QJT81_13230).
6) 2-Polyprenyl-6-methoxyphenol <=> 2-Methoxy-6-all-trans-polyprenyl-1,4-benzoquinol. 2-Polyprenyl-6-methoxyphenol + Oxygen <=> 2-Methoxy-6-all-trans-polyprenyl-1,4-benzoquinol + H2O (R12658, EC 1.14.13.-). Catalysed by 2-octaprenyl-6-methoxyphenol hydroxylase: ubiH (QJT81_17310).
7) 2-Methoxy-6-all-trans-polyprenyl-1,4-benzoquinol <=> 5-Methoxy-2-methyl-3-(all-trans-polyprenyl)benzene-1,4-diol. S-Adenosyl-L-methionine + 2-Methoxy-6-all-trans-polyprenyl-1,4-benzoquinol <=> S-Adenosyl-L-homocysteine + 5-Methoxy-2-methyl-3-(all-trans-polyprenyl)benzene-1,4-diol (R09737, EC 2.1.1.201). Catalysed by demethylmenaquinone methyltransferase / 2-methoxy-6-polyprenyl-1,4-benzoquinol methylase: ubiE (QJT81_04870).
8) 5-Methoxy-2-methyl-3-(all-trans-polyprenyl)benzene-1,4-diol <=> 3-Demethylubiquinol. Reaction R12067.
9) 3-Demethylubiquinol <=> Ubiquinol. S-Adenosyl-L-methionine + 3-Demethylubiquinol <=> S-Adenosyl-L-homocysteine + Ubiquinol (R12657, EC 2.1.1.64). Catalysed by 2-polyprenyl-6-hydroxyphenyl methylase / 3-demethylubiquinone-9 3-methyltransferase: ubiG.

[Riboflavin biosynthesis, plants and bacteria, GTP => riboflavin/FMN/FAD (module M00125, complete in this genome)]
1) GTP <=> 2,5-Diamino-6-(5-phospho-D-ribosylamino)pyrimidin-4(3H)-one. GTP + 4 H2O <=> Formate + 2,5-Diamino-6-(5-phospho-D-ribosylamino)pyrimidin-4(3H)-one + 2 Orthophosphate (R00425, EC 3.5.4.25). Catalysed by 3,4-dihydroxy 2-butanone 4-phosphate synthase / GTP cyclohydrolase II: ribBA (QJT81_16240).
2) 2,5-Diamino-6-(5-phospho-D-ribosylamino)pyrimidin-4(3H)-one <=> 5-Amino-6-(5'-phosphoribosylamino)uracil. 2,5-Diamino-6-(5-phospho-D-ribosylamino)pyrimidin-4(3H)-one + H2O <=> 5-Amino-6-(5'-phosphoribosylamino)uracil + Ammonia (R03459, EC 3.5.4.26). Catalysed by diaminohydroxyphosphoribosylaminopyrimidine deaminase / 5-amino-6-(5-phosphoribosylamino)uracil reductase: ribD (QJT81_16250).
3) 5-Amino-6-(5'-phosphoribosylamino)uracil <=> 5-Amino-6-(5'-phospho-D-ribitylamino)uracil. 5-Amino-6-(5'-phospho-D-ribitylamino)uracil + NADP+ <=> 5-Amino-6-(5'-phosphoribosylamino)uracil + NADPH + H+ (R03458, EC 1.1.1.193). Catalysed by diaminohydroxyphosphoribosylaminopyrimidine deaminase / 5-amino-6-(5-phosphoribosylamino)uracil reductase: ribD.
4) 5-Amino-6-(5'-phospho-D-ribitylamino)uracil <=> 5-Amino-6-(1-D-ribitylamino)uracil. Reaction R07280.
5) New starting compound: D-Ribulose 5-phosphate <=> L-3,4-Dihydroxybutan-2-one 4-phosphate. D-Ribulose 5-phosphate <=> L-3,4-Dihydroxybutan-2-one 4-phosphate + Formate (R07281, EC 4.1.99.12). Catalysed by 3,4-dihydroxy 2-butanone 4-phosphate synthase / GTP cyclohydrolase II: ribBA.
6) 5-Amino-6-(1-D-ribitylamino)uracil + L-3,4-Dihydroxybutan-2-one 4-phosphate <=> 6,7-Dimethyl-8-(D-ribityl)lumazine. 5-Amino-6-(1-D-ribitylamino)uracil + L-3,4-Dihydroxybutan-2-one 4-phosphate <=> 6,7-Dimethyl-8-(D-ribityl)lumazine + 2 H2O + Orthophosphate (R04457, EC 2.5.1.78). Catalysed by 6,7-dimethyl-8-ribityllumazine synthase: ribE (QJT81_16235).
7) 6,7-Dimethyl-8-(D-ribityl)lumazine <=> Riboflavin. Reaction R00066.
8) Riboflavin <=> FMN. Reaction R00549.
9) FMN <=> FAD. Reaction R00161.

[Tryptophan biosynthesis, chorismate => tryptophan (module M00023, complete in this genome)]
1) Chorismate <=> Anthranilate. Chorismate + Ammonia <=> Anthranilate + Pyruvate + H2O (R00985, EC 4.1.3.27). Catalysed by anthranilate synthase component I: trpE (QJT81_09155); anthranilate synthase component II: QJT81_09145. Alternatively: Chorismate + L-Glutamine <=> Anthranilate + Pyruvate + L-Glutamate (R00986, EC 4.1.3.27). Catalysed by anthranilate synthase component I: trpE; anthranilate synthase component II: QJT81_09145.
2) Anthranilate <=> N-(5-Phospho-D-ribosyl)anthranilate. Reaction R01073.
3) N-(5-Phospho-D-ribosyl)anthranilate <=> 1-(2-Carboxyphenylamino)-1-deoxy-D-ribulose 5-phosphate. Reaction R03509.
4) 1-(2-Carboxyphenylamino)-1-deoxy-D-ribulose 5-phosphate <=> Indoleglycerol phosphate. 1-(2-Carboxyphenylamino)-1-deoxy-D-ribulose 5-phosphate <=> Indoleglycerol phosphate + CO2 + H2O (R03508, EC 4.1.1.48). Catalysed by indole-3-glycerol phosphate synthase: trpC (QJT81_12760).
5) Indoleglycerol phosphate <=> L-Tryptophan. L-Serine + Indoleglycerol phosphate <=> L-Tryptophan + D-Glyceraldehyde 3-phosphate + H2O (R02722, EC 4.2.1.20). Catalysed by tryptophan synthase alpha chain: trpA (QJT81_05855).

[dTDP-L-Rha biosynthesis, Glc-1P => dTDP-L-Rha (module M00793, complete in this genome)]
1) D-Glucose 1-phosphate <=> dTDP-glucose. dTTP + D-Glucose 1-phosphate <=> Diphosphate + dTDP-glucose (R02328, EC 2.7.7.24). Catalysed by glucose-1-phosphate thymidylyltransferase: rfbA (QJT81_08660), rfbA (QJT81_12160).
2) dTDP-glucose <=> dTDP-4-oxo-6-deoxy-D-glucose. dTDP-glucose <=> dTDP-4-oxo-6-deoxy-D-glucose + H2O (R06513, EC 4.2.1.46). Catalysed by dTDP-glucose 4,6-dehydratase: rfbB (QJT81_08635), rfbB (QJT81_12175).
3) dTDP-4-oxo-6-deoxy-D-glucose <=> dTDP-4-dehydro-beta-L-rhamnose (R06514, EC 5.1.3.13). Catalysed by dTDP-4-dehydrorhamnose 3,5-epimerase: rfbC (QJT81_08655), rfbC (QJT81_12165).
4) dTDP-4-dehydro-beta-L-rhamnose <=> dTDP-L-rhamnose. dTDP-L-rhamnose + NADP+ <=> dTDP-4-dehydro-beta-L-rhamnose + NADPH + H+ (R02777, EC 1.1.1.133). Catalysed by dTDP-4-dehydrorhamnose reductase: rfbD (QJT81_08640), rfbD (QJT81_12170).

[C10-C20 isoprenoid biosynthesis, bacteria (module M00364, complete in this genome)]
1) Dimethylallyl diphosphate + Isopentenyl diphosphate <=> Geranyl diphosphate. Dimethylallyl diphosphate + Isopentenyl diphosphate <=> Diphosphate + Geranyl diphosphate (R01658, EC 2.5.1.1). Catalysed by geranylgeranyl diphosphate synthase, type II: ispA (QJT81_18445).
2) Geranyl diphosphate + Isopentenyl diphosphate <=> trans,trans-Farnesyl diphosphate. Geranyl diphosphate + Isopentenyl diphosphate <=> Diphosphate + trans,trans-Farnesyl diphosphate (R02003, EC 2.5.1.10). Catalysed by geranylgeranyl diphosphate synthase, type II: ispA.
3) trans,trans-Farnesyl diphosphate + Isopentenyl diphosphate <=> Geranylgeranyl diphosphate. trans,trans-Farnesyl diphosphate + Isopentenyl diphosphate <=> Diphosphate + Geranylgeranyl diphosphate (R02061, EC 2.5.1.29). Catalysed by geranylgeranyl diphosphate synthase, type II: ispA.

[Leucine biosynthesis, 2-oxoisovalerate => 2-oxoisocaproate (module M00432, complete in this genome)]
1) 3-Methyl-2-oxobutanoic acid + Acetyl-CoA <=> alpha-Isopropylmalate. Reaction R01213.
2) alpha-Isopropylmalate <=> (2R,3S)-3-Isopropylmalate. alpha-Isopropylmalate <=> 2-Isopropylmaleate + H2O (R03968, EC 4.2.1.33). Catalysed by 3-isopropylmalate/(R)-2-methylmalate dehydratase large subunit: leuC (QJT81_17060); 3-isopropylmalate/(R)-2-methylmalate dehydratase small subunit: leuD (QJT81_17055). Then: (2R,3S)-3-Isopropylmalate <=> 2-Isopropylmaleate + H2O (R04001, EC 4.2.1.33). Catalysed by 3-isopropylmalate/(R)-2-methylmalate dehydratase large subunit: leuC; 3-isopropylmalate/(R)-2-methylmalate dehydratase small subunit: leuD.
3) (2R,3S)-3-Isopropylmalate => 4-Methyl-2-oxopentanoate. (2R,3S)-3-Isopropylmalate + NAD+ <=> (2S)-2-Isopropyl-3-oxosuccinate + NADH + H+ (R04426, EC 1.1.1.85). Catalysed by 3-isopropylmalate dehydrogenase: leuB (QJT81_17050). Then: 4-Methyl-2-oxopentanoate + CO2 <=> (2S)-2-Isopropyl-3-oxosuccinate (R01652). Non-enzymatic.

[Siroheme biosynthesis, glutamyl-tRNA => siroheme (module M00846, partly present)]
1) L-Glutamyl-tRNA(Glu) <=> (S)-4-Amino-5-oxopentanoate. Reaction R04109 (hemA), as in step 2 of module M00121.
2) (S)-4-Amino-5-oxopentanoate <=> 5-Aminolevulinate. Reaction R02272 (hemL), as in step 3 of module M00121.
3) 5-Aminolevulinate <=> Porphobilinogen. Reaction R00036 (hemB), as in step 4 of module M00121.
4) Porphobilinogen <=> Hydroxymethylbilane. Reaction R00084 (hemC), as in step 5 of module M00121.
5) Hydroxymethylbilane <=> Uroporphyrinogen III. Reaction R03165.
6) Uroporphyrinogen III <=> Precorrin 2. 2 S-Adenosyl-L-methionine + Uroporphyrinogen III <=> 2 S-Adenosyl-L-homocysteine + Precorrin 2 (R03194, EC 2.1.1.107). Catalysed by uroporphyrin-III C-methyltransferase / precorrin-2 dehydrogenase / sirohydrochlorin ferrochelatase: cysG (QJT81_16015).
7) Precorrin 2 <=> Sirohydrochlorin. Precorrin 2 + NAD+ <=> Sirohydrochlorin + NADH + H+ (R03947, EC 1.3.1.76). Catalysed by uroporphyrin-III C-methyltransferase / precorrin-2 dehydrogenase / sirohydrochlorin ferrochelatase: cysG.
8) Sirohydrochlorin <=> Siroheme. Siroheme + 2 H+ <=> Fe2+ + Sirohydrochlorin (R02864, EC 4.99.1.4). Catalysed by uroporphyrin-III C-methyltransferase / precorrin-2 dehydrogenase / sirohydrochlorin ferrochelatase: cysG.

[Lysine biosynthesis, DAP aminotransferase pathway, aspartate => lysine (module M00527, partly present)]
1) L-Aspartate <=> 4-Phospho-L-aspartate. Reaction R00480.
2) 4-Phospho-L-aspartate <=> L-Aspartate 4-semialdehyde. L-Aspartate 4-semialdehyde + Orthophosphate + NADP+ <=> 4-Phospho-L-aspartate + NADPH + H+ (R02291, EC 1.2.1.11). Catalysed by aspartate-semialdehyde dehydrogenase: QJT81_17045.
3) L-Aspartate 4-semialdehyde <=> (2S,4S)-4-Hydroxy-2,3,4,5-tetrahydrodipicolinate. L-Aspartate 4-semialdehyde + Pyruvate <=> (2S,4S)-4-Hydroxy-2,3,4,5-tetrahydrodipicolinate + H2O (R10147, EC 4.3.3.7). Catalysed by 4-hydroxy-tetrahydrodipicolinate synthase: dapA (QJT81_04350).
4) (2S,4S)-4-Hydroxy-2,3,4,5-tetrahydrodipicolinate <=> 2,3,4,5-Tetrahydrodipicolinate. 2,3,4,5-Tetrahydrodipicolinate + NAD+ + H2O <=> (2S,4S)-4-Hydroxy-2,3,4,5-tetrahydrodipicolinate + NADH + H+ (R04198, EC 1.17.1.8). Catalysed by 4-hydroxy-tetrahydrodipicolinate reductase: dapB (QJT81_13325). Alternatively: 2,3,4,5-Tetrahydrodipicolinate + NADP+ + H2O <=> (2S,4S)-4-Hydroxy-2,3,4,5-tetrahydrodipicolinate + NADPH + H+ (R04199, EC 1.17.1.8). Catalysed by 4-hydroxy-tetrahydrodipicolinate reductase: dapB.
5) 2,3,4,5-Tetrahydrodipicolinate <=> LL-2,6-Diaminoheptanedioate. Reaction R07613.
6) LL-2,6-Diaminoheptanedioate <=> meso-2,6-Diaminoheptanedioate (R02735, EC 5.1.1.7). Catalysed by diaminopimelate epimerase: dapF (QJT81_02815).
7) meso-2,6-Diaminoheptanedioate <=> L-Lysine. meso-2,6-Diaminoheptanedioate <=> L-Lysine + CO2 (R00451, EC 4.1.1.20). Catalysed by diaminopimelate decarboxylase: lysA (QJT81_18855).

[Glyoxylate cycle (module M00012, partly present)]
1) Acetyl-CoA + Oxaloacetate <=> Citrate. Citrate + CoA <=> Acetyl-CoA + H2O + Oxaloacetate (R00351, EC 2.3.3.5). Catalysed by 2-methylcitrate synthase: prpC (QJT81_06455).
2) Citrate <=> cis-Aconitate. Citrate <=> cis-Aconitate + H2O (R01325, EC 4.2.1.3). Catalysed by aconitate hydratase 2 / 2-methylisocitrate dehydratase: acnB (QJT81_13265).
3) cis-Aconitate <=> Isocitrate. Isocitrate <=> cis-Aconitate + H2O (R01900, EC 4.2.1.3). Catalysed by aconitate hydratase 2 / 2-methylisocitrate dehydratase: acnB.
4) Isocitrate <=> Glyoxylate. Isocitrate <=> Succinate + Glyoxylate (R00479, EC 4.1.3.1). Catalysed by isocitrate/methylisocitrate lyase: aceA (QJT81_10175).
5) Acetyl-CoA + Glyoxylate => (S)-Malate. Reaction R00472 or R00473 then R10612.
6) (S)-Malate <=> Oxaloacetate. Reaction R00342.

[Trehalose biosynthesis, D-glucose-1P => trehalose (module M00565, partly present)]
1) D-Glucose 1-phosphate <=> ADP-glucose. ATP + D-Glucose 1-phosphate <=> Diphosphate + ADP-glucose (R00948, EC 2.7.7.27). Catalysed by glucose-1-phosphate adenylyltransferase: glgC (QJT81_00615), glgC (QJT81_12100).
2) ADP-glucose <=> Amylose. ADP-glucose + Amylose <=> ADP + Amylose (R02421, EC 2.4.1.21). Catalysed by starch synthase: glgA (QJT81_00635).
3) Amylose <=> Starch (R02110, EC 2.4.1.18). Catalysed by 1,4-alpha-glucan branching enzyme: glgB (QJT81_00630).
4) Starch <=> Maltodextrin. Reaction R11261.
5) Maltodextrin <=> 1-alpha-D-[(1->4)-alpha-D-Glucosyl](n-1)-alpha-D-glucopyranoside. Reaction R01824.
6) 1-alpha-D-[(1->4)-alpha-D-Glucosyl](n-1)-alpha-D-glucopyranoside <=> alpha,alpha-Trehalose. Reaction R11256.

[Ornithine-ammonia cycle (module M00978, partly present)]
1) Ammonia <=> L-Glutamine. Reaction R00253.
2) L-Glutamine <=> Carbamoyl phosphate. 2 ATP + L-Glutamine + HCO3- + H2O <=> 2 ADP + Orthophosphate + L-Glutamate + Carbamoyl phosphate (R00575, EC 6.3.5.5). Catalysed by carbamoyl-phosphate synthase large subunit: carB (QJT81_06355); carbamoyl-phosphate synthase small subunit: carA (QJT81_06350).
3) Carbamoyl phosphate <=> L-Citrulline. Carbamoyl phosphate + L-Ornithine <=> Orthophosphate + L-Citrulline (R01398, EC 2.1.3.3). Catalysed by ornithine carbamoyltransferase: argF (QJT81_04290).
4) L-Citrulline <=> N-(L-Arginino)succinate. Reaction R01954.
5) N-(L-Arginino)succinate <=> L-Arginine. N-(L-Arginino)succinate <=> Fumarate + L-Arginine (R01086, EC 4.3.2.1). Catalysed by argininosuccinate lyase: argH (QJT81_19875).
6) L-Arginine <=> CO2 + Ammonia. Reaction R13308.

[Further reactions]
  Acetyl-CoA <=> Acetoacetyl-CoA. 2 Acetyl-CoA <=> CoA + Acetoacetyl-CoA (R00238, EC 2.3.1.9). Catalysed by acetyl-CoA C-acetyltransferase: QJT81_18035.
  D-Ribulose 1,5-bisphosphate <=> 2-Phosphoglycolate + 3-Phospho-D-glycerate. D-Ribulose 1,5-bisphosphate + Oxygen <=> 3-Phospho-D-glycerate + 2-Phosphoglycolate (R03140, EC 4.1.1.39). Catalysed by ribulose-bisphosphate carboxylase large chain: QJT81_08195.
  Glycolate + Oxygen <=> Glyoxylate + Hydrogen peroxide (R00475, EC 1.1.3.15). Catalysed by glycolate dehydrogenase FAD-binding subunit: glcE (QJT81_07870); glycolate dehydrogenase iron-sulfur subunit: glcF (QJT81_07865).
  Glycine <=> L-Serine. 5,10-Methylenetetrahydrofolate + Glycine + H2O <=> Tetrahydrofolate + L-Serine (R00945, EC 2.1.2.1). Catalysed by glycine hydroxymethyltransferase: glyA (QJT81_16260).
  Glycine <=> Ammonia. Glycine + Tetrahydrofolate + NAD+ <=> 5,10-Methylenetetrahydrofolate + Ammonia + CO2 + NADH + H+ (R01221, EC 1.4.1.27). Catalysed by glycine cleavage system P protein (glycine dehydrogenase): gcvP (QJT81_11805); dihydrolipoyl dehydrogenase: lpdA (QJT81_13285), lpdA (QJT81_13600); glycine cleavage system T protein (aminomethyltransferase): gcvT (QJT81_11815); glycine cleavage system H protein: gcvH (QJT81_11810).
  Demethylmenaquinol <=> Menaquinol. Demethylmenaquinol + S-Adenosyl-L-methionine <=> Menaquinol + S-Adenosyl-L-homocysteine (R09736, EC 2.1.1.163). Catalysed by demethylmenaquinone methyltransferase / 2-methoxy-6-polyprenyl-1,4-benzoquinol methylase: ubiE.
  D-Mannose 6-phosphate <=> D-Mannose 1-phosphate (R01818, EC 5.4.2.8). Catalysed by phosphomannomutase: cpsG (QJT81_18300).
